One subsystem of ccme_p (ZOROLOLO/Chroococcidiopsis_GEM), a genome-scale metabolic model of an organism or community that the file does not name: 5 reactions and 7 genes.

1. Uroporphyrinogen-III carboxy-lyase, EC 4.1.1.37
   4 H+ + UroporphyrinogenIII => 4 CO2 + CoproporphyrinogenIII  (cytosol)
   Genes: NZ_CP083761_1_2324

2. Magnesium-protoporphyrin IX chelatase, EC 6.6.1.1
   H2O + ATP + Protoporphyrin + Mg <=> Phosphate + 3 H+ + ADP + Mg-protoporphyrin IX  (cytosol)
   Genes: NZ_CP083761_1_314 and (NZ_CP083761_1_3154 or NZ_CP083761_1_4286) and NZ_CP083761_1_4178

3. S-adenosyl-L-methionine:magnesium-protoporphyrin-IX O-methyltransferase, EC 2.1.1.11
   S-Adenosyl-L-methionine + Mg-protoporphyrin IX <=> S-Adenosyl-homocysteine + Mg-Protoporphyrin IX 13-monomethyl ester  (cytosol)
   Genes: NZ_CP083761_1_5100

4. Uroporphyrinogen I carboxy-lyase, EC 4.1.1.37
   4 H+ + UroporphyrinogenI => 4 CO2 + CoproporphyrinogenI  (cytosol)
   Genes: NZ_CP083761_1_2324

5. ATP-dependent ferredoxin:protochlorophyllide-a 7,8-oxidoreductase, EC 1.3.7.7
   2 H2O + 2 ATP + Protochlorophyllide + 2 Reducedferredoxin => 2 Phosphate + 2 ADP + Chlorophyllide + 2 Oxidizedferredoxin  (cytosol)
   Genes: NZ_CP083761_1_3549

Subsystem: 3,8-divinyl-chlorophyllide a biosynthesis II (anaerobic)